AGORA2 Bacteroides sp 14 A: Methionine and cysteine metabolism
Organism: Bacteroides sp 14 A
17 reactions and 17 genes.

- O-Acetyl-L-homoserine + Reduced thioredoxin + thiosulfate(2-) ⇌ Acetate + H+ + L-homocysteine + Sulfite + Oxidized thioredoxin in the cytosol. O-Acetyl-L-homoserine acetate-lyase (EC 2.5.1.49), encoded by K429_RS0104450 or K429_RS0106010.
- O-Acetyl-L-serine + Reduced thioredoxin + thiosulfate(2-) ⇌ Acetate + L-cysteine + H+ + Sulfite + Oxidized thioredoxin in the cytosol. cysteine synthase (Thiosulfate) (EC 2.5.1.47), encoded by K429_RS0111320 or K429_RS0104045.
- L-cysteine + H2O → Hydrogen sulfide + Ammonium + Pyruvate in the cytosol. Cysteine Desulfhydrase (EC 4.4.1.1), encoded by K429_RS0117560 or K429_RS0121990.
- O-Acetyl-L-homoserine + Hydrogen sulfide → Acetate + H+ + L-homocysteine in the cytosol. O-acetylhomoserine (thiol)-lyase (EC 2.5.1.49), encoded by K429_RS0104450 or K429_RS0106010.
- S-Adenosyl-L-homocysteine + H2O ⇌ Adenosine + L-homocysteine in the cytosol. Adenosylhomocysteinase (EC 3.3.1.1), encoded by K429_RS0112410.
- S-Adenosyl-L-methionine + L-homocysteine → S-Adenosyl-L-homocysteine + H+ + L-methionine in the cytosol. homocysteine S-methyltransferase (EC 2.1.1.10), encoded by K429_RS0122070.
- S-Adenosyl-L-homocysteine + H2O ⇌ Adenine + S-Ribosyl-L-homocysteine in the cytosol. S-adenosylhomocysteine nucleosidase reversible (EC 3.2.2.9), encoded by K429_RS0119885 and K429_RS0119885.
- ATP + H2O + L-methionine → S-Adenosyl-L-methionine + phosphate + Diphosphate in the cytosol. Methionine Adenosyltransferase (EC 2.5.1.6), encoded by K429_RS0111045.
- L-Methionine Sulfoxide + Reduced thioredoxin ⇌ H2O + L-methionine + Oxidized thioredoxin in the cytosol. L-methionine-S-oxide reductase, reversible (EC 1.8.4.13, 1.8.4.14), encoded by K429_RS0103680.
- 5-Methyltetrahydrofolate + L-homocysteine ⇌ H+ + L-methionine + 5,6,7,8-Tetrahydrofolate in the cytosol. 5-MethyltetrahydrofolateL-homocysteine S-methyltransferase (EC 2.1.1.13), encoded by K429_RS0106135 or K429_RS0106705.
- L-homocysteine + S-Methyl-L-methionine → H+ + 2 L-methionine in the cytosol. Homocysteine Methyltransferase (EC 2.1.1.10), encoded by K429_RS0122070.
- O-Acetyl-L-serine + Hydrogen sulfide → Acetate + L-cysteine + H+ in the cytosol. cysteine synthase (EC 2.5.1.47), encoded by K429_RS0104045 or K429_RS0111320.
- Hydrogen sulfide + O-Succinyl-L-homoserine → H+ + L-homocysteine + Succinate in the cytosol. O-succinylhomoserine lyase (H2S), irreversible (EC 4.2.99.9), encoded by K429_RS0106010 or K429_RS0104450.
- L-cystathionine + H2O → L-homocysteine + Ammonium + Pyruvate in the cytosol. cystathionine b-lyase (EC 4.4.1.8), encoded by K429_RS0117560 or K429_RS0121990.
- L-homoserine + Succinyl-CoA → CoA + O-Succinyl-L-homoserine in the cytosol. homoserine O-succinyltransferase (EC 2.3.1.46), encoded by K429_RS0114295.
- Acetyl-CoA + L-serine → O-Acetyl-L-serine + CoA in the cytosol. Serine acetyltransferase (EC 2.3.1.30), encoded by K429_RS0121815 or K429_RS0111315.
- L-serine → Ammonium + Pyruvate in the cytosol. L-Serine Ammonia-Lyase Ec:4.3.1.17, encoded by K429_RS0120685 and K429_RS0120685.